# Carbon fixation in photosynthetic organisms - Bacillus amyloliquefaciens TA208
KEGG pathway baz00710
Organism: Bacillus amyloliquefaciens TA208 (Prokaryotes > Bacteria > Bacilli > Bacillus)
Derived from the reference map by orthology, which does not show that the pathway is active here.
Class: Metabolism > Energy metabolism

[Reductive pentose phosphate cycle (Calvin cycle) (module M00165, partly present)]
(1) CO2 + D-Ribulose 1,5-bisphosphate => 3-Phospho-D-glycerate. Reaction R00024. No gene is listed for this step.
(2) 3-Phospho-D-glycerate => 3-Phospho-D-glyceroyl phosphate. ATP + 3-Phospho-D-glycerate <=> ADP + 3-Phospho-D-glyceroyl phosphate (R01512, EC 2.7.2.3). Catalysed by phosphoglycerate kinase: pgk (BAMTA208_17280).
(3) 3-Phospho-D-glyceroyl phosphate => D-Glyceraldehyde 3-phosphate. D-Glyceraldehyde 3-phosphate + Orthophosphate + NAD+ <=> 3-Phospho-D-glyceroyl phosphate + NADH + H+ (R01061, EC 1.2.1.12, 1.2.1.59). Catalysed by glyceraldehyde 3-phosphate dehydrogenase (phosphorylating): gapA (BAMTA208_17285); glyceraldehyde-3-phosphate dehydrogenase (NAD(P)+) (phosphorylating): gapB (BAMTA208_14250). Alternatively: D-Glyceraldehyde 3-phosphate + Orthophosphate + NADP+ <=> 3-Phospho-D-glyceroyl phosphate + NADPH + H+ (R01063, EC 1.2.1.59). Catalysed by glyceraldehyde-3-phosphate dehydrogenase (NAD(P)+) (phosphorylating): gapB.
(4) D-Glyceraldehyde 3-phosphate <=> Glycerone phosphate (R01015, EC 5.3.1.1). Catalysed by triosephosphate isomerase (TIM): tpiA (BAMTA208_17275).
(5) D-Glyceraldehyde 3-phosphate + Glycerone phosphate => D-Fructose 1,6-bisphosphate. D-Fructose 1,6-bisphosphate <=> Glycerone phosphate + D-Glyceraldehyde 3-phosphate (R01068, EC 4.1.2.13). Catalysed by fructose-bisphosphate aldolase, class II: fbaA (BAMTA208_18810).
(6) D-Fructose 1,6-bisphosphate => D-Fructose 6-phosphate. D-Fructose 1,6-bisphosphate + H2O <=> D-Fructose 6-phosphate + Orthophosphate (R00762, EC 3.1.3.11). Catalysed by fructose-1,6-bisphosphatase II: glpX (BAMTA208_18795); fructose-1,6-bisphosphatase III: fbp (BAMTA208_20155).
(7) D-Fructose 6-phosphate + D-Glyceraldehyde 3-phosphate <=> D-Erythrose 4-phosphate + D-Xylulose 5-phosphate (R01067, EC 2.2.1.1). Catalysed by transketolase: tkt (BAMTA208_08140).
(8) D-Erythrose 4-phosphate + Glycerone phosphate => Sedoheptulose 1,7-bisphosphate. Sedoheptulose 1,7-bisphosphate <=> Glycerone phosphate + D-Erythrose 4-phosphate (R01829, EC 4.1.2.13). Catalysed by fructose-bisphosphate aldolase, class II: fbaA.
(9) From the product of step 7: D-Erythrose 4-phosphate + D-Fructose 6-phosphate => Sedoheptulose 7-phosphate + D-Glyceraldehyde 3-phosphate. Sedoheptulose 7-phosphate + D-Glyceraldehyde 3-phosphate <=> D-Erythrose 4-phosphate + D-Fructose 6-phosphate (R08575, EC 2.2.1.2). Catalysed by transaldolase: ywjH (BAMTA208_18805).
(10) From the product of step 8: Sedoheptulose 1,7-bisphosphate => Sedoheptulose 7-phosphate. Reaction R01845. No gene is listed for this step.
(11) Sedoheptulose 7-phosphate + D-Glyceraldehyde 3-phosphate <=> D-Ribose 5-phosphate + D-Xylulose 5-phosphate (R01641, EC 2.2.1.1). Catalysed by transketolase: tkt.
(12) D-Ribose 5-phosphate <=> D-Ribulose 5-phosphate (R01056, EC 5.3.1.6). Catalysed by ribose 5-phosphate isomerase B: ywlF (BAMTA208_18700).
(13) From the product of step 11: D-Xylulose 5-phosphate => D-Ribulose 5-phosphate. D-Ribulose 5-phosphate <=> D-Xylulose 5-phosphate (R01529, EC 5.1.3.1). Catalysed by ribulose-phosphate 3-epimerase: rpe (BAMTA208_09250).
(14) D-Ribulose 5-phosphate => D-Ribulose 1,5-bisphosphate. Reaction R01523. No gene is listed for this step.

[Further reactions]
* Oxaloacetate => (S)-Malate. (S)-Malate + NAD+ <=> Oxaloacetate + NADH + H+ (R00342, EC 1.1.1.37). Catalysed by malate dehydrogenase: mdh (BAMTA208_14305).
* Oxaloacetate => Phosphoenolpyruvate. ATP + Oxaloacetate <=> ADP + Phosphoenolpyruvate + CO2 (R00341, EC 4.1.1.49). Catalysed by phosphoenolpyruvate carboxykinase (ATP): pckA (BAMTA208_14975).
